A KEGG organism pathway
Organism: Mycobacterium tuberculosis variant bovis AF2122/97 (Prokaryotes > Bacteria > Actinomycetota > Mycobacterium)
Derived from the reference map by orthology, which does not show that the pathway is active here.

## Reactions
* 3-Hydroxyanthranilate => Cinnavalininate. 2 3-Hydroxyanthranilate + 4 Oxygen <=> Cinnavalininate + 2 Superoxide + 2 Hydrogen peroxide + 2 H+ (R02670, EC 1.11.1.21). Catalysed by catalase-peroxidase: katG (BQ2027_MB1943C).
* Indole-3-acetaldehyde => Indole-3-acetate. Indole-3-acetaldehyde + NAD+ + H2O <=> Indole-3-acetate + NADH + H+ (R02678, EC 1.2.1.3). Catalysed by aldehyde dehydrogenase (NAD+): BQ2027_MB0228C, BQ2027_MB0152, aldA (BQ2027_MB0791).
* (Indol-3-yl)acetamide => Indole-3-acetate. (Indol-3-yl)acetamide + H2O <=> Indole-3-acetate + Ammonia (R03096, EC 3.5.1.4). Catalysed by amidase: amiB2 (BQ2027_MB1294), amiC (BQ2027_MB2912C), amiA2 (BQ2027_MB2384), BQ2027_MB3200, amiD (BQ2027_MB3409).
* 3-Hydroxykynurenamine => 4,8-Dihydroxyquinoline. 3-Hydroxykynurenamine + Oxygen <=> 4,8-Dihydroxyquinoline + Ammonia + Hydrogen peroxide (R04907, EC 1.4.3.4). Catalysed by monoamine oxidase: aofH (BQ2027_MB3195).
* 2-Oxoadipate => Glutaryl-CoA. 2-Oxoadipate + CoA + NAD+ <=> Glutaryl-CoA + CO2 + NADH + H+ (R01933, EC 1.2.1.-). Catalysed by dihydrolipoyl dehydrogenase: lpd (BQ2027_MB0471).
* Glutaryl-CoA => Crotonoyl-CoA. Glutaryl-CoA + Electron-transferring flavoprotein <=> Crotonoyl-CoA + Reduced electron-transferring flavoprotein + CO2 (R02488, EC 1.3.8.6). Catalysed by glutaryl-CoA dehydrogenase: fadE7 (BQ2027_MB0406C).
* Crotonoyl-CoA => (S)-3-Hydroxybutanoyl-CoA. (S)-3-Hydroxybutanoyl-CoA <=> Crotonoyl-CoA + H2O (R03026, EC 4.2.1.17). Catalysed by enoyl-CoA hydratase: echA8 (BQ2027_MB1099C), echA14 (BQ2027_MB2511), echA12 (BQ2027_MB1507), echA17 (BQ2027_MB3065C); 3-hydroxyacyl-CoA dehydrogenase / enoyl-CoA hydratase / 3-hydroxybutyryl-CoA epimerase: fadB (BQ2027_MB0883).
* (S)-3-Hydroxybutanoyl-CoA => Acetoacetyl-CoA. (S)-3-Hydroxybutanoyl-CoA + NAD+ <=> Acetoacetyl-CoA + NADH + H+ (R01975, EC 1.1.1.35). Catalysed by 3-hydroxyacyl-CoA dehydrogenase / enoyl-CoA hydratase / 3-hydroxybutyryl-CoA epimerase: fadB.
* Acetoacetyl-CoA => Acetyl-CoA. 2 Acetyl-CoA <=> CoA + Acetoacetyl-CoA (R00238, EC 2.3.1.16, 2.3.1.9). Catalysed by acetyl-CoA C-acetyltransferase: fadA (BQ2027_MB0882), fadA2 (BQ2027_MB0249), BQ2027_MB0938C, fadA3 (BQ2027_MB1103C), BQ2027_MB1898, fadA4 (BQ2027_MB1358), ltp3 (BQ2027_MB3553), fadA5 (BQ2027_MB3576), fadA6 (BQ2027_MB3586C).
* 5-Hydroxykynurenamine => 4,6-Dihydroxyquinoline. 5-Hydroxykynurenamine + H2O + Oxygen <=> 4,6-Dihydroxyquinoline + Ammonia + Hydrogen peroxide + H2O (R04908, EC 1.4.3.4). Catalysed by monoamine oxidase: aofH.
* Serotonin => 5-Hydroxyindoleacetaldehyde. Serotonin + H2O + Oxygen <=> 5-Hydroxyindoleacetaldehyde + Ammonia + Hydrogen peroxide (R02908, EC 1.4.3.4). Catalysed by monoamine oxidase: aofH.
* 5-Hydroxyindoleacetaldehyde => 5-Hydroxyindoleacetate. 5-Hydroxyindoleacetaldehyde + NAD+ + H2O <=> 5-Hydroxyindoleacetate + H+ + NADH (R04903, EC 1.2.1.3). Catalysed by aldehyde dehydrogenase (NAD+): BQ2027_MB0228C, BQ2027_MB0152, aldA.
* Tryptamine => Indole-3-acetaldehyde. Tryptamine + H2O + Oxygen <=> Indole-3-acetaldehyde + Ammonia + Hydrogen peroxide (R02173, EC 1.4.3.4). Catalysed by monoamine oxidase: aofH.

This pathway is Tryptophan metabolism - Mycobacterium tuberculosis variant bovis AF2122/97.
KEGG pathway mbo00380
Class: Metabolism > Amino acid metabolism
